One subsystem of Generated by homology with MetaCyc database (JunGeng/Microbiota-D3), a genome-scale metabolic model of Fusobacterium mortiferum ATCC 9817: 3 reactions and 4 genes.

reaction | equation | compartment | EC | gene rule | PMID
deoxyribose 1,5-phosphomutase;phosphodeoxyribomutase | 2-deoxy-alpha-D-ribose 1-phosphate <-> DEOXY-RIBOSE-5P | system | 5.4.2.7 | C4N19_RS01210 [WP_005882947.1] or C4N19_RS04135 [WP_005883416.1] | -
deoxyribose-phosphate aldolase | DEOXY-RIBOSE-5P <-> acetaldehyde + D-glyceraldehyde 3-phosphate | system | 4.1.2.4 | deoC [WP_005883414.1] | -
acetaldehyde dehydrogenase (acylating);acetaldehyde dehydrogenase (acetylating);acylating aldehyde dehydrogenase | acetaldehyde + CoA + NAD+ <-> acetyl-CoA + NADH + H+ | system | 1.2.1.10 | adhE [WP_005883825.1] | -

Subsystem: 2'-deoxy-alpha-D-ribose 1-phosphate degradation